# Cationic antimicrobial peptide (CAMP) resistance - Pseudonocardia sp. EC080625-04
KEGG pathway psee01503
Organism: Pseudonocardia sp. EC080625-04 (Prokaryotes > Bacteria > Actinomycetota > Pseudonocardia)
The steps and any description are KEGG's general ones. This genome's genes are matched to them by orthology.
Class: Human Diseases > Drug resistance: antimicrobial

Genes:
  FRP1_24715: N-acetylmuramoyl-L-alanine amidase [K01448; EC 3.5.1.28]
  FRP1_26435: N-acetylmuramoyl-L-alanine amidase [K01448; EC 3.5.1.28]
  FRP1_21875: serine protease [K04771; EC 3.4.21.107]
  FRP1_26110: peptidylprolyl isomerase [K03767; EC 5.2.1.8]
